One subsystem of Path2Models BMID000000140352, a genome-scale metabolic model of Dictyoglomus turgidum (strain Z-1310 / DSM 6724): 43 reactions and 11 genes.
The model assigns no subsystems; reactions are grouped by the KEGG pathway of their KEGG reaction, so a group may be only a fragment of its pathway. Arrows are two-way because the pipeline did not curate directions.

1. R07765, EC 1.3.1.93
   H(+) + NADH(2-) + (2E)-Octadecenoyl-[acp] <-> Octadecanoyl-[acyl-carrier protein] + NAD(+)  (intracellular)
   Genes: Dtur_0407

2. Hexadecanoyl-[acyl-carrier protein]:malonyl-CoA C-acyltransferase(decarboxylating, oxoacyl- and enoyl-reducing), EC 1.3.1.9, 2.3.1.86
   H(+) + NADH(2-) + trans-Hexadec-2-enoyl-[acp] <-> NAD(+) + palmitoyl-[acyl-carrier protein]  (intracellular)
   Genes: Dtur_0407

3. R07762, EC 2.3.1.179, 2.3.1.199, 2.3.1.41
   CO(2) + 3-Oxostearoyl-[acp] + holo-[acyl-carrier protein] <-> carboxyacetyl-[acyl-carrier protein] + palmitoyl-[acyl-carrier protein]  (intracellular)
   Genes: Dtur_0945

4. Hexadecanoyl-[acyl-carrier protein:malonyl-CoA C-acyltransferase(decarboxylating, oxoacyl- and enoyl-reducing and thioester-hydrolysing), EC 1.3.1.10, 2.3.1.85
   H(+) + trans-Hexadec-2-enoyl-[acp] + NADPH <-> NADP(+) + palmitoyl-[acyl-carrier protein]  (intracellular)
   Genes: Dtur_0407

5. R07763, EC 1.1.1.100
   H(+) + 3-Oxostearoyl-[acp] + NADPH <-> 3-Hydroxyoctadecanoyl-[acp] + NADP(+)  (intracellular)
   Genes: Dtur_0425 or Dtur_0943

6. R07764, EC 4.2.1.134
   H2O + (2E)-Octadecenoyl-[acp] <-> 3-Hydroxyoctadecanoyl-[acp]  (intracellular)
   Genes: Dtur_0821

7. (3R)-3-Hydroxypalmitoyl-[acyl-carrier-protein]:NADP+ oxidoreductase, EC 1.1.1.100, 2.3.1.85, 2.3.1.86
   H(+) + 3-oxopalmitoyl-[acyl-carrier protein] + NADPH <-> (3R)-3-Hydroxypalmitoyl-[acyl-carrier protein] + NADP(+)  (intracellular)
   Genes: Dtur_0425 or Dtur_0943

8. (3R)-3-Hydroxypalmitoyl-[acyl-carrier-protein] hydro-lyase, EC 2.3.1.85, 2.3.1.86, 4.2.1.59, 4.2.1.61
   H2O + trans-Hexadec-2-enoyl-[acp] <-> (3R)-3-Hydroxypalmitoyl-[acyl-carrier protein]  (intracellular)
   Genes: Dtur_0821

9. (3R)-3-Hydroxytetradecanoyl-[acyl-carrier-protein]:NADP+ oxidoreductase, EC 1.1.1.100, 2.3.1.85, 2.3.1.86
   H(+) + 3-Oxotetradecanoyl-[acp] + NADPH <-> (3R)-3-Hydroxytetradecanoyl-[acyl-carrier protein] + NADP(+)  (intracellular)
   Genes: Dtur_0425 or Dtur_0943

10. (3R)-3-Hydroxypalmitoyl-[acyl-carrier-protein] hydro-lyase, EC 2.3.1.85, 2.3.1.86, 4.2.1.59, 4.2.1.61
   H2O + trans-Tetradec-2-enoyl-[acp] <-> (3R)-3-Hydroxytetradecanoyl-[acyl-carrier protein]  (intracellular)
   Genes: Dtur_0821

11. (3R)-3-Hydroxydodecanoyl-[acyl-carrier-protein]:NADP+ oxidoreductase, EC 1.1.1.100, 2.3.1.85, 2.3.1.86
   H(+) + 3-Oxododecanoyl-[acp] + NADPH <-> (R)-3-Hydroxydodecanoyl-[acp] + NADP(+)  (intracellular)
   Genes: Dtur_0425 or Dtur_0943

12. (3R)-3-Hydroxybutanoyl-[acyl-carrier-protein] hydro-lyase, EC 2.3.1.85, 2.3.1.86, 4.2.1.58, 4.2.1.59, 4.2.1.60, 4.2.1.61
   H2O + trans-Dodec-2-enoyl-[acp] <-> (R)-3-Hydroxydodecanoyl-[acp]  (intracellular)
   Genes: Dtur_0821

13. (3R)-3-Hydroxydecanoyl-[acyl-carrier-protein]:NADP+ oxidoreductase, EC 1.1.1.100, 2.3.1.85, 2.3.1.86
   H(+) + 3-Oxodecanoyl-[acp] + NADPH <-> (3R)-3-Hydroxydecanoyl-[acyl-carrier protein] + NADP(+)  (intracellular)
   Genes: Dtur_0425 or Dtur_0943

14. (3R)-3-Hydroxybutanoyl-[acyl-carrier-protein] hydro-lyase, EC 2.3.1.85, 2.3.1.86, 4.2.1.58, 4.2.1.59, 4.2.1.60, 4.2.1.61
   H2O + trans-Dec-2-enoyl-[acp] <-> (3R)-3-Hydroxydecanoyl-[acyl-carrier protein]  (intracellular)
   Genes: Dtur_0821

15. (3R)-3-Hydroxyoctanoyl-[acyl-carrier-protein]:NADP+ oxidoreductase, EC 1.1.1.100, 2.3.1.85, 2.3.1.86
   H(+) + 3-Oxooctanoyl-[acp] + NADPH <-> (3R)-3-Hydroxyoctanoyl-[acyl-carrier protein] + NADP(+)  (intracellular)
   Genes: Dtur_0425 or Dtur_0943

16. (3R)-3-Hydroxybutanoyl-[acyl-carrier-protein] hydro-lyase, EC 2.3.1.85, 2.3.1.86, 4.2.1.58, 4.2.1.59, 4.2.1.61
   H2O + trans-Oct-2-enoyl-[acp] <-> (3R)-3-Hydroxyoctanoyl-[acyl-carrier protein]  (intracellular)
   Genes: Dtur_0821

17. (3R)-3-Hydroxyhexanoyl-[acyl-carrier-protein]:NADP+ oxidoreductase, EC 1.1.1.100, 2.3.1.85, 2.3.1.86
   H(+) + 3-Oxohexanoyl-[acp] + NADPH <-> (R)-3-Hydroxyhexanoyl-[acp] + NADP(+)  (intracellular)
   Genes: Dtur_0425 or Dtur_0943

18. (3R)-3-Hydroxybutanoyl-[acyl-carrier-protein] hydro-lyase, EC 2.3.1.85, 2.3.1.86, 4.2.1.58, 4.2.1.59
   H2O + trans-Hex-2-enoyl-[acp] <-> (R)-3-Hydroxyhexanoyl-[acp]  (intracellular)
   Genes: Dtur_0821

19. (3R)-3-Hydroxybutanoyl-[acyl-carrier protein]:NADP+ oxidoreductase, EC 1.1.1.100, 2.3.1.85, 2.3.1.86
   H(+) + acetoacetyl-[acyl-carrier protein] + NADPH <-> NADP(+) + (3R)-3-Hydroxybutanoyl-[acyl-carrier protein]  (intracellular)
   Genes: Dtur_0425 or Dtur_0943

20. (3R)-3-Hydroxybutanoyl-[acyl-carrier-protein] hydro-lyase, EC 4.2.1.58, 4.2.1.59
   H2O + But-2-enoyl-[acyl-carrier protein] <-> (3R)-3-Hydroxybutanoyl-[acyl-carrier protein]  (intracellular)
   Genes: Dtur_0821

21. Tetradecanoyl-[acyl-carrier protein]:malonyl-CoA C-acyltransferase(decarboxylating, oxoacyl- and enoyl-reducing and thioester-hydrolysing), EC 1.3.1.10, 2.3.1.85
   H(+) + trans-Tetradec-2-enoyl-[acp] + NADPH <-> NADP(+) + myristoyl-[acyl-carrier protein]  (intracellular)
   Genes: Dtur_0407

22. Tetradecanoyl-[acyl-carrier protein]:malonyl-[acyl-carrier-protein] C-acyltransferase (decarboxylating), EC 2.3.1.179, 2.3.1.180, 2.3.1.41, 2.3.1.85, 2.3.1.86
   CO(2) + 3-oxopalmitoyl-[acyl-carrier protein] + holo-[acyl-carrier protein] <-> carboxyacetyl-[acyl-carrier protein] + myristoyl-[acyl-carrier protein]  (intracellular)
   Genes: Dtur_0945

23. Acyl-[acyl-carrier-protein]:malonyl-[acyl-carrier-protein] C-acyltransferase (decarboxylating), EC 2.3.1.179, 2.3.1.180, 2.3.1.41, 2.3.1.85, 2.3.1.86
   acetyl-[acyl-carrier protein] + carboxyacetyl-[acyl-carrier protein] <-> acetoacetyl-[acyl-carrier protein] + CO(2) + holo-[acyl-carrier protein]  (intracellular)
   Genes: Dtur_0941 or Dtur_0945

24. acetyl-CoA:[acyl-carrier-protein] S-acetyltransferase, EC 2.3.1.179, 2.3.1.180, 2.3.1.38, 2.3.1.41, 2.3.1.85, 2.3.1.86
   CoA + acetyl-[acyl-carrier protein] <-> acetyl-CoA(4-) + holo-[acyl-carrier protein]  (intracellular)
   Genes: Dtur_0941

25. dodecanoyl-[acyl-carrier-protein]:malonyl-[acyl-carrier-protein] C-acyltransferase (decarboxylating), EC 2.3.1.179, 2.3.1.180, 2.3.1.41, 2.3.1.85, 2.3.1.86
   CO(2) + 3-Oxotetradecanoyl-[acp] + holo-[acyl-carrier protein] <-> carboxyacetyl-[acyl-carrier protein] + a dodecanoyl-[acp]  (intracellular)
   Genes: Dtur_0945

26. Dodecanoyl-[acyl-carrier protein]:malonyl-CoA C-acyltransferase(decarboxylating, oxoacyl- and enoyl-reducing), EC 1.3.1.9, 2.3.1.86
   H(+) + NADH(2-) + trans-Dodec-2-enoyl-[acp] <-> a dodecanoyl-[acp] + NAD(+)  (intracellular)
   Genes: Dtur_0407

27. Dodecanoyl-[acyl-carrier protein]: malonyl-CoA C-acyltransferase(decarboxylating, oxoacyl- and enoyl-reducing and thioester-hydrolysing), EC 1.3.1.10, 2.3.1.85
   H(+) + trans-Dodec-2-enoyl-[acp] + NADPH <-> NADP(+) + a dodecanoyl-[acp]  (intracellular)
   Genes: Dtur_0407

28. Dodecanoyl-[acyl-carrier-protein] hydrolase, EC 3.1.2.14, 3.1.2.21
   H2O + a dodecanoyl-[acp] <-> H(+) + laurate + holo-[acyl-carrier protein]  (intracellular)

29. Decanoyl-[acyl-carrier protein]:malonyl-[acyl-carrier-protein] C-acyltransferase (decarboxylating), EC 2.3.1.179, 2.3.1.180, 2.3.1.41, 2.3.1.85, 2.3.1.86
   CO(2) + 3-Oxododecanoyl-[acp] + holo-[acyl-carrier protein] <-> decanoyl-[acyl-carrier protein] + carboxyacetyl-[acyl-carrier protein]  (intracellular)
   Genes: Dtur_0945

30. Decanoyl-[acyl-carrier protein]:malonyl-CoA C-acyltransferase(decarboxylating, oxoacyl- and enoyl-reducing), EC 1.3.1.9, 2.3.1.86
   H(+) + NADH(2-) + trans-Dec-2-enoyl-[acp] <-> decanoyl-[acyl-carrier protein] + NAD(+)  (intracellular)
   Genes: Dtur_0407

31. Decanoyl-[acyl-carrier protein]:malonyl-CoA C-acyltransferase(decarboxylating, oxoacyl- and enoyl-reducing and thioester-hydrolysing), EC 1.3.1.10, 2.3.1.85
   H(+) + trans-Dec-2-enoyl-[acp] + NADPH <-> decanoyl-[acyl-carrier protein] + NADP(+)  (intracellular)
   Genes: Dtur_0407

32. Octanoyl-[acyl-carrier protein]:malonyl-CoA C-acyltransferase(decarboxylating, oxoacyl- and enoyl-reducing and thioester-hydrolysing), EC 1.3.1.10, 2.3.1.85
   H(+) + trans-Oct-2-enoyl-[acp] + NADPH <-> NADP(+) + octanoyl-[acyl-carrier protein]  (intracellular)
   Genes: Dtur_0407

33. Hexanoyl-[acyl-carrier protein]:oxoacyl- and enoyl-reducing and thioester-hydrolysing), EC 1.3.1.10, 2.3.1.85
   H(+) + trans-Hex-2-enoyl-[acp] + NADPH <-> Hexanoyl-[acp] + NADP(+)  (intracellular)
   Genes: Dtur_0407

34. hexanoyl-[acyl-carrier protein]:malonyl-[acyl-carrier-protein] C-acyltransferase (decarboxylating), EC 2.3.1.179, 2.3.1.180, 2.3.1.41, 2.3.1.85, 2.3.1.86
   CO(2) + 3-Oxooctanoyl-[acp] + holo-[acyl-carrier protein] <-> carboxyacetyl-[acyl-carrier protein] + Hexanoyl-[acp]  (intracellular)
   Genes: Dtur_0945

35. Hexanoyl-[acyl-carrier protein]:malonyl-CoA C-acyltransferase(decarboxylating, oxoacyl- and enoyl-reducing), EC 1.3.1.9, 2.3.1.86
   H(+) + NADH(2-) + trans-Hex-2-enoyl-[acp] <-> Hexanoyl-[acp] + NAD(+)  (intracellular)
   Genes: Dtur_0407

36. Tetradecanoyl-[acyl-carrier protein]:malonyl-CoA C-acyltransferase(decarboxylating, oxoacyl- and enoyl-reducing), EC 1.3.1.9, 2.3.1.86
   H(+) + NADH(2-) + trans-Tetradec-2-enoyl-[acp] <-> myristoyl-[acyl-carrier protein] + NAD(+)  (intracellular)
   Genes: Dtur_0407

37. Octanoyl-[acyl-carrier protein]:malonyl-CoA C-acyltransferase(decarboxylating, oxoacyl- and enoyl-reducing), EC 1.3.1.9, 2.3.1.86
   H(+) + NADH(2-) + trans-Oct-2-enoyl-[acp] <-> NAD(+) + octanoyl-[acyl-carrier protein]  (intracellular)
   Genes: Dtur_0407

38. Butyryl-[acyl-carrier protein]:malonyl-CoA C-acyltransferase(decarboxylating, oxoacyl- and enoyl-reducing), EC 1.3.1.9, 2.3.1.86
   H(+) + NADH(2-) + But-2-enoyl-[acyl-carrier protein] <-> Butyryl-[acp] + NAD(+)  (intracellular)
   Genes: Dtur_0407

39. butyryl-[acyl-carrier protein]:malonyl-[acyl-carrier-protein] C-acyltransferase (decarboxylating), EC 2.3.1.179, 2.3.1.180, 2.3.1.41, 2.3.1.85, 2.3.1.86
   CO(2) + 3-Oxohexanoyl-[acp] + holo-[acyl-carrier protein] <-> carboxyacetyl-[acyl-carrier protein] + Butyryl-[acp]  (intracellular)
   Genes: Dtur_0945

40. Butyryl-[acyl-carrier protein]:malonyl-CoA C-acyltransferase(decarboxylating, oxoacyl- and enoyl-reducing and thioester-hydrolysing), EC 1.3.1.10
   H(+) + But-2-enoyl-[acyl-carrier protein] + NADPH <-> Butyryl-[acp] + NADP(+)  (intracellular)
   Genes: Dtur_0407

41. Octanoyl-[acyl-carrier protein]:malonyl-[acyl-carrier-protein] C-acyltransferase (decarboxylating), EC 2.3.1.179, 2.3.1.180, 2.3.1.41, 2.3.1.85, 2.3.1.86
   CO(2) + 3-Oxodecanoyl-[acp] + holo-[acyl-carrier protein] <-> carboxyacetyl-[acyl-carrier protein] + octanoyl-[acyl-carrier protein]  (intracellular)
   Genes: Dtur_0945

42. Malonyl-CoA:[acyl-carrier-protein] S-malonyltransferase, EC 2.3.1.0, 2.3.1.39, 2.3.1.85, 2.3.1.86
   CoA + carboxyacetyl-[acyl-carrier protein] <-> malonyl-CoA(5-) + holo-[acyl-carrier protein]  (intracellular)
   Genes: Dtur_0942

43. Acetyl-CoA:carbon-dioxide ligase (ADP-forming), EC 6.4.1.2
   H(+) + malonyl-CoA(5-) + ADP + phosphate <-> acetyl-CoA(4-) + ATP + bicarbonate  (intracellular)
   Genes: Dtur_1038 or Dtur_1039 or Dtur_1389 or Dtur_1390

Genes: Dtur_0407, Dtur_0821, Dtur_0945, Dtur_0425, Dtur_0943, Dtur_0941, Dtur_0942, Dtur_1038, Dtur_1039, Dtur_1389, Dtur_1390

Subsystem: Fatty acid biosynthesis